Terpenoid backbone biosynthesis in Streptococcus sobrinus TCI 16
Subsystem of AGORA2 Streptococcus sobrinus TCI 16, a genome-scale metabolic model of Streptococcus sobrinus TCI 16, version 2.01. It holds 9 reactions and 1 gene.

1. 1-deoxy-D-xylulose 5-phosphate synthase (DXPS), EC 4.1.3.37
   Glyceraldehyde 3-phosphate + H+ + Pyruvate → CO2 + 1-deoxy-D-xylulose 5-phosphate  (cytosol)
   Genes: IYY_RS0103455

2. 1-deoxy-D-xylulose reductoisomerase (DXPRIi), EC 1.1.1.267
   1-deoxy-D-xylulose 5-phosphate + H+ + NADPH → 2-C-methyl-D-erythritol 4-phosphate + NADP+  (cytosol)

3. 2-C-methyl-D-erythritol 4-phosphate cytidylyltransferase (MEPCT), EC 2.7.7.60
   2-C-methyl-D-erythritol 4-phosphate + CTP + H+ → 4-(cytidine 5-diphospho)-2-C-methyl-D-erythritol + Diphosphate  (cytosol)

4. 4-(cytidine 5-diphospho)-2-C-methyl-D-erythritol kinase (CDPMEK), EC 2.7.1.148
   4-(cytidine 5-diphospho)-2-C-methyl-D-erythritol + ATP → 2-phospho-4-(cytidine 5-diphospho)-2-C-methyl-D-erythritol + ADP + H+  (cytosol)

5. 2-C-methyl-D-erythritol 2,4-cyclodiphosphate synthase (MECDPS), EC 4.6.1.12
   2-phospho-4-(cytidine 5-diphospho)-2-C-methyl-D-erythritol → 2-C-methyl-D-erythritol 2,4-cyclodiphosphate + CMP  (cytosol)

6. 2C-methyl-D-erythritol 2,4 cyclodiphosphate dehydratase (MECDPDH2), EC 1.17.7.1
   2-C-methyl-D-erythritol 2,4-cyclodiphosphate + NADH → 1-hydroxy-2-methyl-2-(E)-butenyl 4-diphosphate + H2O + NAD+  (cytosol)

7. 1-hydroxy-2-methyl-2-(E)-butenyl 4-diphosphate reductase (dmpp) (DMPPS), EC 1.17.1.2
   1-hydroxy-2-methyl-2-(E)-butenyl 4-diphosphate + H+ + NADH → Dimethylallyl diphosphate + H2O + NAD+  (cytosol)

8. prenyl transferase (PREN), EC 2.5.1.30
   Farnesyl diphosphate + 4 Isopentenyl diphosphate → all-trans-Heptaprenyl diphosphate + 4 Diphosphate  (cytosol)

9. all-trans-Heptaprenyltransferase (HETT), EC 2.5.1.90
   all-trans-Heptaprenyl diphosphate + Isopentenyl diphosphate → all-trans-Octaprenyl diphosphate + Diphosphate  (cytosol)